Fatty Acid Degradation in Pseudomonas aeruginosa
Subsystem of Pseudomonas_aeruginosa_M1608_SEED_model (liaochen1988/Source_code_for_Pseudomonas_Metabolomics_Paper), a genome-scale metabolic model of Pseudomonas aeruginosa. It holds 6 reactions and 23 genes.
The model file names no subsystems; reactions are grouped by the subsystem or pathway that their identifiers have in BiGG, VMH, KEGG or MetaCyc, so a group may be only a fragment of its pathway.

reaction | equation | compartment | EC | gene rule | PMID
(S)-3-Hydroxybutanoyl-CoA:NAD+ oxidoreductase | NAD + (S)-3-Hydroxybutyryl-CoA <-> NADH + H+ + Acetoacetyl-CoA | cytosol_0 | 1.1.1.211, 1.1.1.35 | (unknown gene and (fig|287.6622.peg.2744 or fig|287.6622.peg.5698 or fig|287.6622.peg.3402 or fig|287.6622.peg.3966 or fig|287.6622.peg.2626)) or (fig|287.6622.peg.5698 or fig|287.6622.peg.2744 or fig|287.6622.peg.2626 or fig|287.6622.peg.3966 or fig|287.6622.peg.3402) | -
Acetyl-CoA:acetyl-CoA C-acetyltransferase | 2 Acetyl-CoA <-> CoA + Acetoacetyl-CoA | cytosol_0 | 2.3.1.9 | (fig|287.6622.peg.4454 or fig|287.6622.peg.3965 or fig|287.6622.peg.3401 or fig|287.6622.peg.5272 or fig|287.6622.peg.2743 or fig|287.6622.peg.4976) or (fig|287.6622.peg.4581 or fig|287.6622.peg.4976 or fig|287.6622.peg.2743 or fig|287.6622.peg.3401 or fig|287.6622.peg.4454) | -
Glutaryl-CoA:(acceptor) 2,3-oxidoreductase (decarboxylating) | FAD + H+ + Glutaryl-CoA <-> CO2 + Crotonyl-CoA + FADH2 | cytosol_0 | 1.3.99.7 | fig|287.6622.peg.542 | -
(S)-3-Hydroxybutanoyl-CoA hydro-lyase | (S)-3-Hydroxybutyryl-CoA <-> H2O + Crotonyl-CoA | cytosol_0 | 4.2.1.-, 4.2.1.17, 4.2.1.55 | fig|287.6622.peg.4424 or fig|287.6622.peg.3784 or fig|287.6622.peg.3966 or fig|287.6622.peg.5698 or fig|287.6622.peg.2744 or fig|287.6622.peg.1520 or fig|287.6622.peg.3696 or fig|287.6622.peg.2217 or fig|287.6622.peg.1963 | -
primary_alcohol:NAD+ oxidoreductase | NAD + 1-Alcohol <-> NADH + H+ + RCHO | cytosol_0 | 1.1.1.1, 1.1.1.71 | fig|287.6622.peg.3107 or fig|287.6622.peg.2098 or fig|287.6622.peg.5944 or fig|287.6622.peg.5696 | -
(S)-3-Hydroxybutanoyl-CoA 3-epimerase | (S)-3-Hydroxybutyryl-CoA <-> (R)-3-Hydroxybutanoyl-CoA | cytosol_0 | 5.1.2.3 | (fig|287.6622.peg.5698 or fig|287.6622.peg.2744 or fig|287.6622.peg.3966) or (fig|287.6622.peg.3966 or fig|287.6622.peg.2744 or fig|287.6622.peg.5698) | -

Genes: fig|287.6622.peg.2744, fig|287.6622.peg.5698, fig|287.6622.peg.3402, fig|287.6622.peg.3966, fig|287.6622.peg.2626, fig|287.6622.peg.4454, fig|287.6622.peg.3965, fig|287.6622.peg.3401, fig|287.6622.peg.5272, fig|287.6622.peg.2743, fig|287.6622.peg.4976, fig|287.6622.peg.4581, fig|287.6622.peg.542, fig|287.6622.peg.3107, fig|287.6622.peg.2098, fig|287.6622.peg.5944, fig|287.6622.peg.5696, fig|287.6622.peg.4424, fig|287.6622.peg.3784, fig|287.6622.peg.1520, fig|287.6622.peg.3696, fig|287.6622.peg.2217, fig|287.6622.peg.1963